Arginine and proline metabolism in an organism or community that the file does not name
Subsystem of model1 (xw685813-arch/ecixeh674), a genome-scale metabolic model of an organism or community that the file does not name. It holds 19 reactions and 28 genes.
The model file names no subsystems; reactions are grouped by the subsystem or pathway that their identifiers have in BiGG, VMH, KEGG or MetaCyc, so a group may be only a fragment of its pathway.

1. N2-Acetyl-L-ornithine:2-oxoglutarate aminotransferase, EC 2.6.1.11
   2-Oxoglutarate + N-Acetylornithine ⇌ L-Glutamate + 2-Acetamido-5-oxopentanoate  (cytosol)
   Genes: yuan-3zusi.CDS.2795
   Rhea 18052; KEGG R02283; MetaNetX MNXR95388

2. ATP:L-glutamate 5-phosphotransferase, EC 2.7.2.11
   ATP + L-Glutamate → ADP + L-Glutamyl 5-phosphate  (cytosol)
   Genes: yuan-3zusi.CDS.2801
   Rhea 14878, 14880; KEGG R00239; MetaNetX MNXR100277

3. L-glutamate-5-semialdehyde:NADP+ 5-oxidoreductase (phosphorylating), EC 1.2.1.41
   NADPH + H+ + L-Glutamyl 5-phosphate → NADP + Phosphate + L-Glutamate5-semialdehyde  (cytosol)
   Genes: yuan-3zusi.CDS.2802
   Rhea 19543, 19544; KEGG R03313; MetaNetX MNXR99896

4. L-glutamate 5-semialdehyde dehydratase (spontaneous)
   L-Glutamate5-semialdehyde → H2O + H+ + 1-Pyrroline-5-carboxylate  (cytosol)
   Rhea 28237; KEGG R03314; MetaNetX MNXR139188, MNXR99897

5. L-Proline:NADP+ 5-oxidoreductase, EC 1.5.1.2
   NADP + L-Proline ⇌ NADPH + 2 H+ + 1-Pyrroline-5-carboxylate  (cytosol)
   Genes: yuan-3zusi.CDS.1219
   Rhea 14107, 14112; KEGG R01251; MetaNetX MNXR139030, MNXR102302

6. L-Proline:NAD+ 5-oxidoreductase, EC 1.5.1.2
   NAD + L-Proline ⇌ NADH + 2 H+ + 1-Pyrroline-5-carboxylate  (cytosol)
   Genes: yuan-3zusi.CDS.1219
   Rhea 14108; KEGG R01248; MetaNetX MNXR102303, MNXR139029

7. Acetyl-CoA:L-glutamate N-acetyltransferase, EC 2.3.1.1
   Acetyl-CoA + L-Glutamate → CoA + H+ + N-Acetyl-L-glutamate  (cytosol)
   Genes: yuan-3zusi.CDS.2792 or (yuan-3zusi.CDS.644 and yuan-3zusi.CDS.3105 and yuan-3zusi.CDS.2730 and yuan-3zusi.CDS.1232 and yuan-3zusi.CDS.1156 and yuan-3zusi.CDS.1606 and yuan-3zusi.CDS.1993 and yuan-3zusi.CDS.3057 and yuan-3zusi.CDS.3061 and yuan-3zusi.CDS.1240)
   Rhea 24295; KEGG R00259; MetaNetX MNXR95259

8. N2-Acetyl-L-ornithine:L-glutamate N-acetyltransferase, EC 2.3.1.35
   L-Glutamate + N-Acetylornithine ⇌ Ornithine + N-Acetyl-L-glutamate  (cytosol)
   Genes: yuan-3zusi.CDS.2792
   Rhea 15350, 15352; KEGG R02282; MetaNetX MNXR102221

9. Carbamoyl-phosphate:L-ornithine carbamoyltransferase, EC 2.1.3.3
   Ornithine + Carbamoylphosphate → Phosphate + H+ + Citrulline  (cytosol)
   Genes: yuan-3zusi.CDS.2796
   Rhea 19516; KEGG R01398; MetaNetX MNXR141874, MNXR102137

10. ATP:N-acetyl-L-glutamate 5-phosphotransferase, EC 2.7.2.8
   ATP + N-Acetyl-L-glutamate ⇌ ADP + n-acetylglutamyl-phosphate  (cytosol)
   Genes: yuan-3zusi.CDS.2793
   Rhea 14632; KEGG R02649; MetaNetX MNXR95256

11. N-acetyl-L-glutamate-5-semialdehyde:NADP+ 5-oxidoreductase (phosphrylating), EC 1.2.1.38
   NADPH + H+ + n-acetylglutamyl-phosphate → NADP + Phosphate + 2-Acetamido-5-oxopentanoate  (cytosol)
   Genes: yuan-3zusi.CDS.2791
   Rhea 21591; KEGG R03443; MetaNetX MNXR95530

12. putrescine:2-oxoglutarate aminotransferase, EC 2.6.1.29, 2.6.1.82
   2-Oxoglutarate + Putrescine ⇌ L-Glutamate + 4-Aminobutanal  (cytosol)
   Genes: yuan-3zusi.CDS.2268 and yuan-3zusi.CDS.2278
   Rhea 23817, 23819; KEGG R01155; MetaNetX MNXR103337

13. 4-Aminobutyraldehyde:NAD+ oxidoreductase, EC 1.2.1.3
   H2O + NADP + 4-Aminobutanal → NADPH + 2 H+ + GABA  (cytosol)
   Genes: yuan-3zusi.CDS.2281 and yuan-3zusi.CDS.2221
   Rhea 30806; KEGG R01986; MetaNetX MNXR94991

14. 4-aminobutanal:NAD+ 1-oxidoreductase, EC 1.2.1.19, 1.2.1.3, 1.2.1.-
   H2O + NAD + 4-Aminobutanal → NADH + 2 H+ + GABA  (cytosol)
   Genes: yuan-3zusi.CDS.2281 and yuan-3zusi.CDS.2221
   Rhea 19106, 19108; KEGG R02549; MetaNetX MNXR95191

15. L-arginine carboxy-lyase (agmatine-forming), EC 4.1.1.19
   L-Arginine + H+ → CO2 + Agmatine  (cytosol)
   Genes: yuan-3zusi.CDS.2036
   Rhea 17644; KEGG R00566; MetaNetX MNXR95940

16. Agmatine amidinohydrolase, EC 3.5.3.11
   H2O + Agmatine → Urea + Putrescine  (cytosol)
   Genes: yuan-3zusi.CDS.986
   Rhea 13932; KEGG R01157; MetaNetX MNXR95554

17. carboxyspermidine:NADP+ oxidoreductase, EC 1.5.1.-, 1.5.1.43
   NADPH + H+ + Putrescine + L-Aspartate4-semialdehyde ⇌ H2O + NADP + (2S)-2-amino-5-[(3-aminopropyl)amino]pentanoate  (cytosol)
   Genes: yuan-3zusi.CDS.2038
   Rhea 34113, 34114; KEGG R09079; MetaNetX MNXR96936

18. carboxyspermidine carboxy-lyase (spermidine-forming), EC 4.1.1.-, 4.1.1.96
   H+ + (2S)-2-amino-5-[(3-aminopropyl)amino]pentanoate → CO2 + Spermidine  (cytosol)
   Genes: yuan-3zusi.CDS.2039
   Rhea 34102, 34096; KEGG R09081; MetaNetX MNXR96935

19. Urea-1-carboxylate amidohydrolase, EC 3.5.1.54
   H2O + 3 H+ + Allophanate → 2 CO2 + 2 NH3  (cytosol)
   Genes: yuan-3zusi.CDS.35 and yuan-3zusi.CDS.45
   Rhea 19030, 19032; KEGG R00005; MetaNetX MNXR95786

Genes: yuan-3zusi.CDS.2801, yuan-3zusi.CDS.2792, yuan-3zusi.CDS.644, yuan-3zusi.CDS.3105, yuan-3zusi.CDS.2730, yuan-3zusi.CDS.1232, yuan-3zusi.CDS.1156, yuan-3zusi.CDS.1606, yuan-3zusi.CDS.1993, yuan-3zusi.CDS.3057, yuan-3zusi.CDS.3061, yuan-3zusi.CDS.1240, yuan-3zusi.CDS.2795, yuan-3zusi.CDS.2268, yuan-3zusi.CDS.2278, yuan-3zusi.CDS.2036, yuan-3zusi.CDS.2793, yuan-3zusi.CDS.1219, yuan-3zusi.CDS.986, yuan-3zusi.CDS.2281, yuan-3zusi.CDS.2221, yuan-3zusi.CDS.2802, yuan-3zusi.CDS.2791, yuan-3zusi.CDS.35, yuan-3zusi.CDS.45, yuan-3zusi.CDS.2796, yuan-3zusi.CDS.2039, yuan-3zusi.CDS.2038